BiGGr 562_28435: Purine and Pyrimidine Biosynthesis
Organism: Escherichia coli (genome 562.28435)
29 reactions and 25 genes.

1. dihydroorotase, EC 3.5.2.3
   (S)-dihydroorotate + H2O <-> N-carbamoyl-L-aspartate(2-) + hydron  (cytosol)
   Genes: DFLGBDMJ_00601

2. orotidine-5'-phosphate decarboxylase, EC 4.1.1.23
   hydron + orotidine 5'-phosphate(3-) -> CO2 + uridine 5'-monophosphate(2-)  (cytosol)
   Genes: DFLGBDMJ_00357

3. GMP reductase, EC 1.7.1.7
   guanosine 5'-monophosphate(2-) + 2 hydron + NADPH(4-) -> IMP(2-) + NADP(3-) + ammonium  (cytosol)
   Genes: DFLGBDMJ_01577

4. IMP cyclohydrolase, EC 2.1.2.3, 3.5.4.10
   H2O + IMP(2-) <-> 5-formamido-1-(5-phospho-D-ribosyl)imidazole-4-carboxamide(2-)  (cytosol)
   Genes: DFLGBDMJ_02063

5. phosphoribosylaminoimidazolecarboxamide formyltransferase, EC 2.1.2.3
   (6R)-10-formyltetrahydrofolate(2-) + 5-amino-1-(5-phospho-D-ribosyl)imidazole-4-carboxamide(2-) <-> 5-formamido-1-(5-phospho-D-ribosyl)imidazole-4-carboxamide(2-) + (6S)-5,6,7,8-tetrahydrofolate(2-)  (cytosol)
   Genes: DFLGBDMJ_02063

6. phosphoribosylglycinamide formyltransferase, EC 2.1.2.2
   (6R)-10-formyltetrahydrofolate(2-) + N(1)-(5-phospho-beta-D-ribosyl)glycinamide(1-) <-> N(2)-formyl-N(1)-(5-phospho-beta-D-ribosyl)glycinamide(2-) + hydron + (6S)-5,6,7,8-tetrahydrofolate(2-)  (cytosol)
   Genes: DFLGBDMJ_03620

7. phosphoribosylformylglycinamidine synthase, EC 6.3.5.3
   ATP(4-) + N(2)-formyl-N(1)-(5-phospho-beta-D-ribosyl)glycinamide(2-) + L-glutamine + H2O -> ADP(3-) + 2-formamido-N(1)-(5-O-phosphonato-beta-D-ribosyl)acetamidine + L-glutamate(1-) + hydron + phosphate  (cytosol)
   Genes: DFLGBDMJ_03562

8. phosphoribosylglycinamide synthase, EC 6.3.4.13
   ATP(4-) + glycine + 5-phospho-beta-D-ribosylaminium(1-) <-> ADP(3-) + N(1)-(5-phospho-beta-D-ribosyl)glycinamide(1-) + hydron + phosphate  (cytosol)
   Genes: DFLGBDMJ_02064

9. GAR transformylase-T, EC 2.1.2, 2.1.2.-
   ATP(4-) + formate + N(1)-(5-phospho-beta-D-ribosyl)glycinamide(1-) -> ADP(3-) + N(2)-formyl-N(1)-(5-phospho-beta-D-ribosyl)glycinamide(2-) + hydron + phosphate  (cytosol)
   Genes: DFLGBDMJ_04258

10. Phosphoribosylaminoimidazole synthase
   ATP(4-) + 2-formamido-N(1)-(5-O-phosphonato-beta-D-ribosyl)acetamidine -> 5-amino-1-(5-phospho-D-ribosyl)imidazole + ADP(3-) + 2 hydron + phosphate  (cytosol)
   Genes: DFLGBDMJ_03621

11. Phosphoribosylaminoimidazole carboxylase
   5-amino-1-(5-phospho-D-ribosyl)imidazole + ATP(4-) + hydrogencarbonate -> 5-carboxylatoamino-1-(5-O-phosphonato-D-ribosyl)imidazole(3-) + ADP(3-) + hydron + phosphate  (cytosol)
   Genes: DFLGBDMJ_01162

12. phosphoribosylaminoimidazole carboxylase (mutase rxn), EC 5.4.99.18
   5-amino-1-(5-phosphonato-D-ribosyl)imidazole-4-carboxylate <-> 5-carboxylatoamino-1-(5-O-phosphonato-D-ribosyl)imidazole(3-)  (cytosol)
   Genes: DFLGBDMJ_01161

13. IMP dehydrogenase, EC 1.1.1.205
   H2O + IMP(2-) + NAD(1-) -> hydron + NADH(2-) + 5'-xanthylate(2-)  (cytosol)
   Genes: DFLGBDMJ_03611

14. GMP synthase, EC 6.3.5.2
   ATP(4-) + L-glutamine + H2O + 5'-xanthylate(2-) -> adenosine 5'-monophosphate(2-) + L-glutamate(1-) + guanosine 5'-monophosphate(2-) + 2 hydron + diphosphate(3-)  (cytosol)
   Genes: DFLGBDMJ_03612

15. adenylsuccinate lyase, EC 4.3.2.2
   N(6)-(1,2-dicarboxylatoethyl)-AMP(4-) <-> adenosine 5'-monophosphate(2-) + fumarate(2-)  (cytosol)
   Genes: DFLGBDMJ_00535

16. adenylosuccinate lyase, EC 4.3.2.2
   SAICAR(4-) <-> 5-amino-1-(5-phospho-D-ribosyl)imidazole-4-carboxamide(2-) + fumarate(2-)  (cytosol)
   Genes: DFLGBDMJ_00535

17. Fumarate dependent DHORD, EC 1.3.98.1
   (S)-dihydroorotate + fumarate(2-) -> orotate + succinate(2-)  (cytosol)

18. orotate phosphoribosyltransferase, EC 2.4.2.10
   orotidine 5'-phosphate(3-) + diphosphate(3-) <-> orotate + 5-O-phosphonato-alpha-D-ribofuranosyl diphosphate(5-)  (cytosol)
   Genes: DFLGBDMJ_02427

19. glutamine phosphoribosyldiphosphate amidotransferase, EC 2.4.2.14
   L-glutamine + H2O + 5-O-phosphonato-alpha-D-ribofuranosyl diphosphate(5-) -> L-glutamate(1-) + diphosphate(3-) + 5-phospho-beta-D-ribosylaminium(1-)  (cytosol)
   Genes: DFLGBDMJ_03785

20. GMP synthase, EC 6.3.5.2
   ATP(4-) + ammonium + 5'-xanthylate(2-) -> adenosine 5'-monophosphate(2-) + guanosine 5'-monophosphate(2-) + 2 hydron + diphosphate(3-)  (cytosol)
   Genes: DFLGBDMJ_03612

21. adenylosuccinate synthase, EC 6.3.4.4
   L-aspartate(1-) + GTP(4-) + IMP(2-) -> N(6)-(1,2-dicarboxylatoethyl)-AMP(4-) + GDP(3-) + 2 hydron + phosphate  (cytosol)
   Genes: DFLGBDMJ_01881

22. dihydroorotic acid (menaquinone-8)
   (S)-dihydroorotate + menaquinone-8 -> menaquinol-8 + orotate  (cytosol)
   Genes: DFLGBDMJ_00712

23. dihydoorotic acid dehydrogenase (quinone8)
   (S)-dihydroorotate + ubiquinone-8 -> orotate + ubiquinol-8  (cytosol)
   Genes: DFLGBDMJ_00712

24. CTP synthase (glutamine), EC 6.3.4.2
   ATP(4-) + L-glutamine + H2O + UTP(4-) -> ADP(3-) + CTP(4-) + L-glutamate(1-) + 2 hydron + phosphate  (cytosol)
   Genes: DFLGBDMJ_03302

25. aspartate carbamoyltransferase, EC 2.1.3.2
   L-aspartate(1-) + carbamoyl phosphate(2-) -> N-carbamoyl-L-aspartate(2-) + hydron + phosphate  (cytosol)
   Genes: (DFLGBDMJ_01817 and DFLGBDMJ_01816) or DFLGBDMJ_01816

26. phosphoribosylaminoimidazolesuccinocarboxamide synthase, EC 6.3.2.6
   5-amino-1-(5-phosphonato-D-ribosyl)imidazole-4-carboxylate + L-aspartate(1-) + ATP(4-) -> SAICAR(4-) + ADP(3-) + hydron + phosphate  (cytosol)
   Genes: DFLGBDMJ_03647

27. yUMP synthetase
   D-ribofuranose 5-phosphate(2-) + uracil <-> H2O + pseudouridine 5'-phosphate(2-)  (cytosol)
   Genes: DFLGBDMJ_03930

28. pseudouridine kinase
   ATP(4-) + pseudouridine -> ADP(3-) + hydron + pseudouridine 5'-phosphate(2-)  (cytosol)
   Genes: DFLGBDMJ_03929

29. Purine Nucleoside Phorphoramidase
   N(epsilon)-(5'-guanylyl)-N(alpha)-acetyl-L-lysine methyl ester(1-) + H2O -> guanosine 5'-monophosphate(2-) + N(alpha)-acetyl-L-lysine methyl ester(1+)  (cytosol)
   Genes: DFLGBDMJ_00561

Genes: DFLGBDMJ_00601, DFLGBDMJ_00357, DFLGBDMJ_00712, DFLGBDMJ_02427, DFLGBDMJ_02063, DFLGBDMJ_03611, DFLGBDMJ_01161, DFLGBDMJ_00535, DFLGBDMJ_03302, DFLGBDMJ_01881, DFLGBDMJ_01817, DFLGBDMJ_01816, DFLGBDMJ_03612, DFLGBDMJ_04258, DFLGBDMJ_03785, DFLGBDMJ_01577, DFLGBDMJ_03620, DFLGBDMJ_02064, DFLGBDMJ_03562, DFLGBDMJ_01162, DFLGBDMJ_03647, DFLGBDMJ_03621, DFLGBDMJ_03930, DFLGBDMJ_03929, DFLGBDMJ_00561